Biosynthesis of cofactors - Bifidobacterium choerinum
KEGG pathway bcho01240
Organism: Bifidobacterium choerinum (Prokaryotes > Bacteria > Actinomycetota > Bifidobacterium)
Derived from the reference map by orthology, which does not show that the pathway is active here.
Class: Pathway map

## De novo pyrimidine biosynthesis, glutamine (+ PRPP) => UMP (module M00051, complete in this genome)
(1) L-Glutamine => Carbamoyl phosphate. 2 ATP + L-Glutamine + HCO3- + H2O <=> 2 ADP + Orthophosphate + L-Glutamate + Carbamoyl phosphate (R00575, EC 6.3.5.5). Catalysed by carbamoyl-phosphate synthase large subunit: BcFMB_05530; carbamoyl-phosphate synthase small subunit: BcFMB_05525.
(2) Carbamoyl phosphate => N-Carbamoyl-L-aspartate. Carbamoyl phosphate + L-Aspartate <=> Orthophosphate + N-Carbamoyl-L-aspartate (R01397, EC 2.1.3.2). Catalysed by aspartate carbamoyltransferase catalytic subunit: BcFMB_06915; aspartate carbamoyltransferase regulatory subunit: BcFMB_06920.
(3) N-Carbamoyl-L-aspartate => (S)-Dihydroorotate. (S)-Dihydroorotate + H2O <=> N-Carbamoyl-L-aspartate (R01993, EC 3.5.2.3). Catalysed by dihydroorotase: BcFMB_06925.
(4) (S)-Dihydroorotate => Orotate. (S)-Dihydroorotate + Quinone <=> Orotate + Hydroquinone (R01868, EC 1.3.5.2). Catalysed by dihydroorotate dehydrogenase: BcFMB_00925. Alternatively: (S)-Dihydroorotate + NAD+ <=> Orotate + H+ + NADH (R01869, EC 1.3.1.14). Catalysed by dihydroorotate dehydrogenase electron transfer subunit: BcFMB_06935; dihydroorotate dehydrogenase (NAD+) catalytic subunit: BcFMB_06940.
(5) Orotate + 5-Phospho-alpha-D-ribose 1-diphosphate => Orotidine 5'-phosphate. Orotidine 5'-phosphate + Diphosphate <=> Orotate + 5-Phospho-alpha-D-ribose 1-diphosphate (R01870, EC 2.4.2.10). Catalysed by orotate phosphoribosyltransferase: BcFMB_06945.
(6) Orotidine 5'-phosphate => UMP. Orotidine 5'-phosphate <=> UMP + CO2 (R00965, EC 4.1.1.23). Catalysed by orotidine-5'-phosphate decarboxylase: BcFMB_05535, BcFMB_06930.

## Adenine ribonucleotide biosynthesis, IMP => ADP,ATP (module M00049, partly present)
(1) IMP => N6-(1,2-Dicarboxyethyl)-AMP. GTP + IMP + L-Aspartate <=> GDP + Orthophosphate + N6-(1,2-Dicarboxyethyl)-AMP (R01135, EC 6.3.4.4). Catalysed by adenylosuccinate synthase: BcFMB_03015.
(2) N6-(1,2-Dicarboxyethyl)-AMP => AMP. N6-(1,2-Dicarboxyethyl)-AMP <=> Fumarate + AMP (R01083, EC 4.3.2.2). Catalysed by adenylosuccinate lyase: BcFMB_05620.
(3) AMP => ADP. ATP + AMP <=> 2 ADP (R00127, EC 2.7.4.3). Catalysed by adenylate kinase: BcFMB_04460.
(4) ADP => ATP. Reaction R00331. No gene is listed for this step.

## Pyrimidine ribonucleotide biosynthesis, UMP => UDP/UTP,CDP/CTP (module M00052, partly present)
(1) UMP <=> UDP. ATP + UMP <=> ADP + UDP (R00158, EC 2.7.4.22). Catalysed by uridylate kinase: BcFMB_07535.
(2) UDP <=> UTP. Reaction R00156. No gene is listed for this step.
(3) UTP => CTP. ATP + UTP + Ammonia <=> ADP + Orthophosphate + CTP (R00571, EC 6.3.4.2). Catalysed by CTP synthase: BcFMB_06730. Alternatively: ATP + UTP + L-Glutamine + H2O <=> ADP + Orthophosphate + CTP + L-Glutamate (R00573, EC 6.3.4.2). Catalysed by CTP synthase: BcFMB_06730.
(4) CTP <=> CDP. Reaction R00570. No gene is listed for this step.

## C1-unit interconversion, prokaryotes (module M00140, partly present)
(1) Tetrahydrofolate => 5,10-Methylenetetrahydrofolate. Reaction R00945. No gene is listed for this step.
(2) 5,10-Methylenetetrahydrofolate <=> 5,10-Methenyltetrahydrofolate. 5,10-Methylenetetrahydrofolate + NADP+ <=> 5,10-Methenyltetrahydrofolate + NADPH (R01220, EC 1.5.1.5). Catalysed by methylenetetrahydrofolate dehydrogenase (NADP+) / methenyltetrahydrofolate cyclohydrolase: BcFMB_07900.
(3) 5,10-Methenyltetrahydrofolate <=> 10-Formyltetrahydrofolate. 5,10-Methenyltetrahydrofolate + H2O <=> 10-Formyltetrahydrofolate + H+ (R01655, EC 3.5.4.9). Catalysed by methylenetetrahydrofolate dehydrogenase (NADP+) / methenyltetrahydrofolate cyclohydrolase: BcFMB_07900.
(4) 10-Formyltetrahydrofolate => Tetrahydrofolate. Tetrahydrofolate + Formate + ATP <=> ADP + Orthophosphate + 10-Formyltetrahydrofolate (R00943, EC 6.3.4.3). Catalysed by formate--tetrahydrofolate ligase: BcFMB_03480.

## Coenzyme A biosynthesis, pantothenate => CoA (module M00120, partly present)
(1) Pantothenate => D-4'-Phosphopantothenate. ATP + Pantothenate <=> ADP + D-4'-Phosphopantothenate (R03018, EC 2.7.1.33). Catalysed by type III pantothenate kinase: BcFMB_05160.
(2) D-4'-Phosphopantothenate => (R)-4'-Phosphopantothenoyl-L-cysteine. Reaction R04230 or R04231. No gene is listed for this step.
(3) (R)-4'-Phosphopantothenoyl-L-cysteine => Pantetheine 4'-phosphate. Reaction R03269. No gene is listed for this step.
(4) Pantetheine 4'-phosphate => Dephospho-CoA. ATP + Pantetheine 4'-phosphate <=> Diphosphate + Dephospho-CoA (R03035, EC 2.7.7.3). Catalysed by pantetheine-phosphate adenylyltransferase: BcFMB_03735.
(5) Dephospho-CoA => CoA. ATP + Dephospho-CoA <=> ADP + CoA (R00130, EC 2.7.1.24). Catalysed by dephospho-CoA kinase: BcFMB_07890.

## Further reactions
* L-Glutamate => L-Glutamyl-tRNA(Glu). tRNA(Glu) + L-Glutamate + ATP <=> L-Glutamyl-tRNA(Glu) + Diphosphate + AMP (R05578, EC 6.1.1.17). Catalysed by glutamyl-tRNA synthetase: BcFMB_03515.
* Riboflavin => FMN. ATP + Riboflavin <=> ADP + FMN (R00549, EC 2.7.1.26). Catalysed by riboflavin kinase / FMN adenylyltransferase: BcFMB_04550.
* FMN => FAD. ATP + FMN <=> Diphosphate + FAD (R00161, EC 2.7.7.2). Catalysed by riboflavin kinase / FMN adenylyltransferase: BcFMB_04550.
* 4-Amino-2-methyl-5-(phosphooxymethyl)pyrimidine => 4-Amino-5-hydroxymethyl-2-methylpyrimidine diphosphate. ATP + 4-Amino-2-methyl-5-(phosphooxymethyl)pyrimidine <=> ADP + 4-Amino-5-hydroxymethyl-2-methylpyrimidine diphosphate (R04509, EC 2.7.4.7). Catalysed by hydroxymethylpyrimidine kinase / phosphomethylpyrimidine kinase / thiamine-phosphate diphosphorylase: BcFMB_00315.
* 4-Amino-5-hydroxymethyl-2-methylpyrimidine diphosphate + 2-(2-Carboxy-4-methylthiazol-5-yl)ethyl phosphate => Thiamin monophosphate. 4-Amino-5-hydroxymethyl-2-methylpyrimidine diphosphate + 2-(2-Carboxy-4-methylthiazol-5-yl)ethyl phosphate <=> Thiamin monophosphate + Diphosphate + CO2 (R10712, EC 2.5.1.3). Catalysed by hydroxymethylpyrimidine kinase / phosphomethylpyrimidine kinase / thiamine-phosphate diphosphorylase: BcFMB_00315.
* 1,4-Dihydroxy-2-naphthoate + all-trans-Polyprenyl diphosphate => Demethylmenaquinol. all-trans-Polyprenyl diphosphate + 1,4-Dihydroxy-2-naphthoate <=> Demethylmenaquinol + Diphosphate + CO2 (R10757, EC 2.5.1.74). Catalysed by 1,4-dihydroxy-2-naphthoate polyprenyltransferase: BcFMB_04675.
* Nicotinate D-ribonucleotide => Deamino-NAD+. ATP + Nicotinate D-ribonucleotide <=> Diphosphate + Deamino-NAD+ (R03005, EC 2.7.7.18). Catalysed by nicotinate-nucleotide adenylyltransferase: BcFMB_06075.
* Deamino-NAD+ => NAD+. ATP + Deamino-NAD+ + L-Glutamine + H2O <=> AMP + Diphosphate + NAD+ + L-Glutamate (R00257, EC 6.3.5.1). Catalysed by NAD+ synthase (glutamine-hydrolysing): BcFMB_08395.
* D-Fructose 6-phosphate => D-Mannose 6-phosphate. D-Mannose 6-phosphate <=> D-Fructose 6-phosphate (R00772, EC 5.3.1.8). Catalysed by mannose-6-phosphate isomerase: BcFMB_04745.
* Dihydropteroate => Dihydrofolate. ATP + Dihydropteroate + L-Glutamate <=> ADP + Orthophosphate + Dihydrofolate (R02237, EC 6.3.2.12, 6.3.2.17). Catalysed by dihydrofolate synthase / folylpolyglutamate synthase: BcFMB_08915.
* Dihydrofolate <=> Tetrahydrofolate. Tetrahydrofolate + NAD+ <=> Dihydrofolate + NADH + H+ (R00936, EC 1.5.1.3). Catalysed by dihydrofolate reductase: BcFMB_04780.
* Dihydrofolate <=> Tetrahydrofolate. Tetrahydrofolate + NADP+ <=> Dihydrofolate + NADPH + H+ (R00939, EC 1.5.1.3). Catalysed by dihydrofolate reductase: BcFMB_04780.
* D-Glucose 1-phosphate => UDP-glucose. UTP + D-Glucose 1-phosphate <=> Diphosphate + UDP-glucose (R00289, EC 2.7.7.9). Catalysed by UTP--glucose-1-phosphate uridylyltransferase: BcFMB_07360.
* UDP-glucose => UDP-glucuronate. UDP-glucose + H2O + 2 NAD+ <=> UDP-glucuronate + 2 NADH + 2 H+ (R00286, EC 1.1.1.22). Catalysed by UDPglucose 6-dehydrogenase: BcFMB_01075.
* 2-Oxo-3-hydroxy-4-phosphobutanoate <=> O-Phospho-4-hydroxy-L-threonine. O-Phospho-4-hydroxy-L-threonine + 2-Oxoglutarate <=> 2-Oxo-3-hydroxy-4-phosphobutanoate + L-Glutamate (R05085, EC 2.6.1.52). Catalysed by phosphoserine aminotransferase: BcFMB_04750.
* 2-Dehydropantoate => (R)-Pantoate. (R)-Pantoate + NADP+ <=> 2-Dehydropantoate + NADPH + H+ (R02472, EC 1.1.1.169). Catalysed by 2-dehydropantoate 2-reductase: BcFMB_00495.
* Thiamine => Thiamin diphosphate. ATP + Thiamine <=> AMP + Thiamin diphosphate (R00619, EC 2.7.6.2). Catalysed by thiamine pyrophosphokinase: BcFMB_08865.
* L-Valine <=> 3-Methyl-2-oxobutanoic acid. L-Valine + 2-Oxoglutarate <=> 3-Methyl-2-oxobutanoic acid + L-Glutamate (R01214, EC 2.6.1.42). Catalysed by branched-chain amino acid aminotransferase: BcFMB_06840.
* L-Glutamate => gamma-L-Glutamyl-L-cysteine. ATP + L-Glutamate + L-Cysteine <=> ADP + Orthophosphate + gamma-L-Glutamyl-L-cysteine (R00894, EC 6.3.2.2). Catalysed by glutamate---cysteine ligase: BcFMB_00680.
* D-Ribose 5-phosphate + D-Glyceraldehyde 3-phosphate + L-Glutamine => Pyridoxal phosphate. D-Ribose 5-phosphate + D-Glyceraldehyde 3-phosphate + L-Glutamine <=> Pyridoxal phosphate + L-Glutamate + 3 H2O + Orthophosphate (R10089, EC 4.3.3.6). Catalysed by pyridoxal 5'-phosphate synthase pdxS subunit: BcFMB_01120; pyridoxal 5'-phosphate synthase pdxT subunit: BcFMB_01125.
* Chorismate => 4-Amino-4-deoxychorismate. Chorismate + L-Glutamine <=> 4-Amino-4-deoxychorismate + L-Glutamate (R01716, EC 2.6.1.85). Catalysed by para-aminobenzoate synthetase component II: BcFMB_02765.
* 4-Methyl-5-(2-phosphooxyethyl)thiazole + 4-Amino-5-hydroxymethyl-2-methylpyrimidine diphosphate => Thiamin monophosphate. 4-Amino-5-hydroxymethyl-2-methylpyrimidine diphosphate + 4-Methyl-5-(2-phosphooxyethyl)thiazole <=> Diphosphate + Thiamin monophosphate (R03223, EC 2.5.1.3). Catalysed by hydroxymethylpyrimidine kinase / phosphomethylpyrimidine kinase / thiamine-phosphate diphosphorylase: BcFMB_00315.
* Dihydrofolate <=> Folate. Dihydrofolate + NAD+ <=> Folate + NADH + H+ (R02235, EC 1.5.1.3). Catalysed by dihydrofolate reductase: BcFMB_04780.
* Folate => Tetrahydrofolate. Tetrahydrofolate + 2 NAD+ <=> Folate + 2 NADH + 2 H+ (R00937, EC 1.5.1.3). Catalysed by dihydrofolate reductase: BcFMB_04780.
* Tetrahydrofolate <=> THF-L-glutamate. ATP + Tetrahydrofolate + L-Glutamate <=> ADP + Orthophosphate + THF-L-glutamate (R00942, EC 6.3.2.17). Catalysed by dihydrofolate synthase / folylpolyglutamate synthase: BcFMB_08915.
* Folate => Tetrahydrofolate. Tetrahydrofolate + 2 NADP+ <=> Folate + 2 NADPH + 2 H+ (R00940, EC 1.5.1.3). Catalysed by dihydrofolate reductase: BcFMB_04780.
* Dihydrofolate <=> Folate. Dihydrofolate + NADP+ <=> Folate + NADPH + H+ (R02236, EC 1.5.1.3). Catalysed by dihydrofolate reductase: BcFMB_04780.
* Thiamine => 5-(2-Hydroxyethyl)-4-methylthiazole + 4-Amino-5-hydroxymethyl-2-methylpyrimidine. Thiamine + H2O <=> 4-Amino-5-hydroxymethyl-2-methylpyrimidine + 5-(2-Hydroxyethyl)-4-methylthiazole + H+ (R02133, EC 3.5.99.2). Catalysed by thiaminase (transcriptional activator TenA): BcFMB_05825.
* 4-Amino-5-hydroxymethyl-2-methylpyrimidine => 4-Amino-2-methyl-5-(phosphooxymethyl)pyrimidine. ATP + 4-Amino-5-hydroxymethyl-2-methylpyrimidine <=> ADP + 4-Amino-2-methyl-5-(phosphooxymethyl)pyrimidine (R03471, EC 2.7.1.49). Catalysed by hydroxymethylpyrimidine kinase / phosphomethylpyrimidine kinase / thiamine-phosphate diphosphorylase: BcFMB_00315.
* 5-(2-Hydroxyethyl)-4-methylthiazole => 4-Methyl-5-(2-phosphooxyethyl)thiazole. ATP + 5-(2-Hydroxyethyl)-4-methylthiazole <=> ADP + 4-Methyl-5-(2-phosphooxyethyl)thiazole (R04448, EC 2.7.1.50). Catalysed by hydroxyethylthiazole kinase: BcFMB_00310.
* Enzyme N6-(dihydrolipoyl)lysine <=> Enzyme N6-(lipoyl)lysine. Enzyme N6-(dihydrolipoyl)lysine + NAD+ <=> Enzyme N6-(lipoyl)lysine + NADH + H+ (R07618, EC 1.8.1.4). Catalysed by dihydrolipoyl dehydrogenase: BcFMB_05900.
* Pyridoxal <=> Pyridoxal phosphate. ATP + Pyridoxal <=> ADP + Pyridoxal phosphate (R00174, EC 2.7.1.35). Catalysed by pyridoxine kinase: BcFMB_08270.
* L-Methionine => S-Adenosyl-L-methionine. Orthophosphate + Diphosphate + S-Adenosyl-L-methionine <=> ATP + L-Methionine + H2O (R00177, EC 2.5.1.6). Catalysed by S-adenosylmethionine synthetase: BcFMB_05555.
* Nicotinamide => Nicotinate. Nicotinamide + H2O <=> Nicotinate + Ammonia (R01268, EC 3.5.1.19). Catalysed by nicotinamidase/pyrazinamidase: BcFMB_08660.
* Nicotinate => Nicotinate D-ribonucleotide. Nicotinate D-ribonucleotide + Diphosphate + ADP + Orthophosphate <=> Nicotinate + 5-Phospho-alpha-D-ribose 1-diphosphate + ATP + H2O + H+ (R01724, EC 6.3.4.21). Catalysed by nicotinate phosphoribosyltransferase: BcFMB_03750.
* Pyridoxine <=> Pyridoxine phosphate. ATP + Pyridoxine <=> ADP + Pyridoxine phosphate (R01909, EC 2.7.1.35). Catalysed by pyridoxine kinase: BcFMB_08270.
* Octanoic acid => [Lipoyl-carrier protein E2]-N6-octanoyl-L-lysine. ATP + Octanoic acid + Lipoyl-carrier protein E2 <=> [Lipoyl-carrier protein E2]-N6-octanoyl-L-lysine + AMP + Diphosphate (R12429, EC 6.3.1.20). Catalysed by lipoate---protein ligase: BcFMB_00945.
* 7,8-Dihydrobiopterin => Tetrahydrobiopterin. Tetrahydrobiopterin + NADP+ <=> 7,8-Dihydrobiopterin + NADPH + H+ (R11765, EC 1.5.1.3). Catalysed by dihydrofolate reductase: BcFMB_04780.
* THF-polyglutamate <=> THF-polyglutamate. ATP + THF-polyglutamate(n) + L-Glutamate <=> ADP + Orthophosphate + THF-polyglutamate(n+1) (R04241, EC 6.3.2.17). Catalysed by dihydrofolate synthase / folylpolyglutamate synthase: BcFMB_08915.

## Modules complete in this genome
* De novo pyrimidine biosynthesis, glutamine (+ PRPP) => UMP (M00051)
* Pyridoxal phosphate biosynthesis, R5P + glyceraldehyde-3P + glutamine => pyridoxal-P (M00916)
